# Cardiolipin Biosynthesis CL(15:1(9Z)/15:1(9Z)/15:1(9Z)/15:1(11Z)) (SMP0011361, PW012219)

Organism: Saccharomyces cerevisiae
Category: Metabolic

## Steps
1. Hydrogen Ion + Glycerone phosphate + NADPH => NADP + Glycerol 3-phosphate
2. (2E)-Hexadecenoyl-CoA + Glycerol 3-phosphate => Coenzyme A + 1-palmitoylglycerol 3-phosphate; enzyme: Glycerol-3-phosphate O-acyltransferase (GPT2, SCT1)
3. Palmityl-CoA + 1-palmitoylglycerol 3-phosphate => Coenzyme A + PA(15:1(9Z)/15:1(9Z)); enzyme: oleoyl-CoA: lysophosphatidate acyltransferase (LOA1, ALE1, TGL4, SLC1, TGL5)
4. Transport: PA(15:1(9Z)/15:1(9Z)) [Mitochondrial Outer Membrane] => PA(15:1(9Z)/15:1(9Z)) [Inner Membrane]; transporter: Ups1/Mdm35p heterodimer (UPS1, MDM35)
5. Transport: PA(15:1(9Z)/15:1(9Z)) [Endoplasmic Reticulum] => PA(15:1(9Z)/15:1(9Z)) [Mitochondrial Outer Membrane]; transporter: ERMES COMPLEX (MMM1, MDM12, MDM10, MDM34)
6. Cytidine triphosphate + Hydrogen Ion + PA(15:1(9Z)/15:1(9Z)) => CDP-DG(15:1(9Z)/15:1(9Z)) + Pyrophosphate; enzyme: Phosphatidate cytidylyltransferase (CDS1, TAM41); EC 2.7.7.41
7. CDP-DG(15:1(9Z)/15:1(9Z)) + Glycerol 3-phosphate => PGP(15:1(9Z)/15:1(9Z)) + Cytidine monophosphate + Hydrogen Ion; enzyme: CDP-diacylglycerol--glycerol-3-phosphate 3-phosphatidyltransferase (PGS1); EC 2.7.8.5
8. PGP(15:1(9Z)/15:1(9Z)) + Water => PG(15:1(9Z)/15:1(9Z)) + Phosphate; enzyme: Phosphatidylglycerophosphatase GEP4, mitochondrial (GEP4); EC 3.1.3.27
9. PG(15:1(9Z)/15:1(9Z)) + CDP-DG(15:1(9Z)/15:1(11Z)) => Cytidine monophosphate + Hydrogen Ion + CL(15:1(9Z)/15:1(9Z)/15:1(9Z)/15:1(11Z)); enzyme: Cardiolipin synthase (CMP-forming) (CRD1); EC 2.7.8.41
10. CL(15:1(9Z)/15:1(9Z)/15:1(9Z)/15:1(11Z)) => CL(15:1(9Z)/15:1(9Z)/15:1(9Z)/15:1(11Z)) (the change is not specified)
11. CL(15:1(9Z)/15:1(9Z)/15:1(9Z)/15:1(11Z)) => 1-MLCL(0:0/15:1(9Z)/15:1(9Z)/15:1(9Z)); enzyme: lipase Cldp1 (CENPK1137D_3078)
12. 1-MLCL(0:0/15:1(9Z)/15:1(9Z)/15:1(9Z)) => 2-MLCL(15:1(9Z)/15:1(9Z)/15:1(9Z)/0:0)
13. 2-MLCL(15:1(9Z)/15:1(9Z)/15:1(9Z)/0:0) => 2-MLCL(15:1(9Z)/15:1(9Z)/15:1(9Z)/0:0) (the change is not specified)
14. 2-MLCL(15:1(9Z)/15:1(9Z)/15:1(9Z)/0:0) => CL(15:1(9Z)/15:1(9Z)/15:1(9Z)/15:1(11Z)); enzyme: transacylase Taz1p (CENPK1137D_1833)

## Proteins
Glycerol-3-phosphate O-acyltransferase 2 (GPT2, P36148); Glycerol-3-phosphate O-acyltransferase 1 (SCT1, P32784); acyl-CoA:lyso-phospholipid acyltransferase (ALE1, Q08548); Probable 1-acyl-sn-glycerol-3-phosphate acyltransferase (SLC1, P33333); Lipase 4 (TGL4, P36165); Lysophosphatidic acid:oleoyl-CoA acyltransferase 1 (LOA1, Q06508); Lipase 5 (TGL5, Q12043); CDP-diacylglycerol--glycerol-3-phosphate 3-phosphatidyltransferase (PGS1, P25578); Phosphatidate cytidylyltransferase, mitochondrial (TAM41, P53230); Phosphatidylglycerophosphatase GEP4, mitochondrial (GEP4, P38812); Protein UPS1, mitochondrial (UPS1, Q05776); Mitochondrial distribution and morphology protein 34 (MDM34, P53083); Phosphatidate cytidylyltransferase (CDS1, P38221); Mitochondrial distribution and morphology protein 35 (MDM35, O60200); Maintenance of mitochondrial morphology protein 1 (MMM1, P41800); Mitochondrial distribution and morphology protein 10 (MDM10, P18409); Mitochondrial distribution and morphology protein 12 (MDM12, Q92328); Cardiolipin synthase (CMP-forming) (CRD1, Q07560); lipase Cldp1 (CENPK1137D_3078, N1P9W4); transacylase Taz1p (CENPK1137D_1833, N1NWI7)

## Metabolites
(2E)-Hexadecenoyl-CoA; 1-MLCL(0:0/15:1(9Z)/15:1(9Z)/15:1(9Z)); 1-palmitoylglycerol 3-phosphate; 2-MLCL(15:1(9Z)/15:1(9Z)/15:1(9Z)/0:0); CDP-DG(15:1(9Z)/15:1(11Z)); CDP-DG(15:1(9Z)/15:1(9Z)); CL(15:1(9Z)/15:1(9Z)/15:1(9Z)/15:1(11Z)); Coenzyme A; Cytidine monophosphate; Cytidine triphosphate; Glycerol 3-phosphate; Glycerone phosphate; Hydrogen Ion; NADP; NADPH; PA(15:1(9Z)/15:1(9Z)); PG(15:1(9Z)/15:1(9Z)); PGP(15:1(9Z)/15:1(9Z)); Palmityl-CoA; Phosphate; Pyrophosphate; Water

## Description
The biosynthesis of cardiolipin (CL) begins in the endoplasmic reticulum. Glycerone phosphate interacts with an NADPH resulting in the release of NADP and glycerol 3-phosphate. Glycerol 3-phosphate reacts with glycerol-3-phosphate O-acyltransferase resulting in the release of 1-acyl-sn-glycerol 3-phosphate (lysophosphatidic acid or LysoPA). The resulting compound reacts with an acyl-CoA via lysophosphatidate acyltransferase, resulting in the release of a phosphatidic acid (PA or 1,2-diacyl-sn-glycerol 3-phosphate). Phosphatidic acid is transported to the mitochondrial outer membrane. Once in, it gets transported into the mitochondrial inner membrane. The phosphatidic acid reacts with cytidine triphosphate through a phosphatidate cytidyltransferase resulting in the release of a CDP-diacylglycerol (CDP-DG). The resulting compound reacts with a glycerol 3-phosphate through a CDP-diacylglycerol-glycerol-3-phosphate 3-phosphatidyltransferase resulting in the release of cytidine monophosphate and phosphatidylglycerophosphate (PGP). PGP reacts with phosphatidylglycerophosphatase GEP4 resulting in the release of phosphatidylglycerol (PG). PG reacts with a CDP-DG through a cardiolipin synthase resulting in the release of CL and cytidine monophosphate. Cardiolipin remodelling begins with the removal of an acyl chain to form 1-monolysocardiolipin (1-MLCL) via the lipase Cld1p. This is followed by the enzyme Taz1p transferring an acyl chain from a phospholipid (e.g. phosphatidylcholine) to reform cardiolipin.